Pathway: 2-Oxocarboxylic acid metabolism - Arthrobacter sp. Helios
KEGG pathway artl01210
Organism: Arthrobacter sp. Helios (Prokaryotes > Bacteria > Actinomycetota > Arthrobacter)
The steps and any description are KEGG's general ones. This genome's genes are matched to them by orthology.
Only part of this genome's gene assignments is listed here.
Class: Pathway map

2-Oxocarboxylic acids, also called 2-oxo acids and alpha-keto acids, are the most elementary set of metabolites that includes pyruvate (2-oxopropanoate), 2-oxobutanoate, oxaloacetate (2-oxosuccinate) and 2-oxoglutarate. This diagram illustrates the architecture of chain extension and modification reaction modules for 2-oxocarboxylic acids. The chain extension module RM001 is a tricarboxylic pathway where acetyl-CoA derived carbon is used to extend the chain length by one. The chain modification modules RM002 (including RM032) and RM033, together with a reductive amination step (RC00006 or RC00036), generate basic and branched-chain amino acids, respectively. The modification module RM030 is used in the biosynthesis of glucosinolates, a class of plant secondary metabolites, for conversion to oxime followed by addition of thio-glucose moiety. Furthermore, the chain extension from 2-oxoadipate to 2-oxosuberate is followed by coenzyme B biosynthesis in methonogenic archaea.

Valine/isoleucine biosynthesis, pyruvate => valine / 2-oxobutanoate => isoleucine (module M00019, complete in this genome)
(1) Pyruvate => (S)-2-Acetolactate. (S)-2-Acetolactate + CO2 <=> 2 Pyruvate (R00226, EC 2.2.1.6). Catalysed by acetolactate synthase I/III small subunit: ilvN (ArtHe_08580).
(2) (S)-2-Acetolactate <=> 3-Hydroxy-3-methyl-2-oxobutanoic acid (R05071, EC 1.1.1.86). Catalysed by ketol-acid reductoisomerase: ilvC (ArtHe_08575).
(3) 3-Hydroxy-3-methyl-2-oxobutanoic acid => (R)-2,3-Dihydroxy-3-methylbutanoate. (R)-2,3-Dihydroxy-3-methylbutanoate + NADP+ <=> 3-Hydroxy-3-methyl-2-oxobutanoic acid + NADPH + H+ (R04440, EC 1.1.1.86). Catalysed by ketol-acid reductoisomerase: ilvC.
- Alternative to steps 2-3: (S)-2-Acetolactate => (R)-2,3-Dihydroxy-3-methylbutanoate. (R)-2,3-Dihydroxy-3-methylbutanoate + NADP+ <=> (S)-2-Acetolactate + NADPH + H+ (R04439, EC 1.1.1.86). Catalysed by ketol-acid reductoisomerase: ilvC.
(4) (R)-2,3-Dihydroxy-3-methylbutanoate => 3-Methyl-2-oxobutanoic acid. (R)-2,3-Dihydroxy-3-methylbutanoate <=> 3-Methyl-2-oxobutanoic acid + H2O (R04441, EC 4.2.1.9). Catalysed by dihydroxy-acid dehydratase: ilvD (ArtHe_08590).
(5) 3-Methyl-2-oxobutanoic acid <=> L-Valine. L-Valine + 2-Oxoglutarate <=> 3-Methyl-2-oxobutanoic acid + L-Glutamate (R01214, EC 2.6.1.42). Catalysed by branched-chain amino acid aminotransferase: ArtHe_08515.
(6) New starting compound: 2-Oxobutanoate => (S)-2-Aceto-2-hydroxybutanoate. Pyruvate + 2-Oxobutanoate <=> (S)-2-Aceto-2-hydroxybutanoate + CO2 (R08648, EC 2.2.1.6). Catalysed by acetolactate synthase I/III small subunit: ilvN.
(7) (S)-2-Aceto-2-hydroxybutanoate <=> (R)-3-Hydroxy-3-methyl-2-oxopentanoate (R05069, EC 1.1.1.86). Catalysed by ketol-acid reductoisomerase: ilvC.
(8) (R)-3-Hydroxy-3-methyl-2-oxopentanoate => (R)-2,3-Dihydroxy-3-methylpentanoate. (R)-2,3-Dihydroxy-3-methylpentanoate + NADP+ <=> (R)-3-Hydroxy-3-methyl-2-oxopentanoate + NADPH + H+ (R05068, EC 1.1.1.86). Catalysed by ketol-acid reductoisomerase: ilvC.
(9) (R)-2,3-Dihydroxy-3-methylpentanoate => (S)-3-Methyl-2-oxopentanoic acid. (R)-2,3-Dihydroxy-3-methylpentanoate <=> (S)-3-Methyl-2-oxopentanoic acid + H2O (R05070, EC 4.2.1.9). Catalysed by dihydroxy-acid dehydratase: ilvD.
(10) (S)-3-Methyl-2-oxopentanoic acid <=> L-Isoleucine. L-Isoleucine + 2-Oxoglutarate <=> (S)-3-Methyl-2-oxopentanoic acid + L-Glutamate (R02199, EC 2.6.1.42). Catalysed by branched-chain amino acid aminotransferase: ArtHe_08515.

Leucine biosynthesis, 2-oxoisovalerate => 2-oxoisocaproate (module M00432, complete in this genome)
(1) 3-Methyl-2-oxobutanoic acid + Acetyl-CoA => alpha-Isopropylmalate. alpha-Isopropylmalate + CoA <=> Acetyl-CoA + 3-Methyl-2-oxobutanoic acid + H2O (R01213, EC 2.3.3.13). Catalysed by 2-isopropylmalate synthase: leuA (ArtHe_06570).
(2) alpha-Isopropylmalate => (2R,3S)-3-Isopropylmalate. alpha-Isopropylmalate <=> 2-Isopropylmaleate + H2O (R03968, EC 4.2.1.33). Catalysed by 3-isopropylmalate/(R)-2-methylmalate dehydratase large subunit: leuC (ArtHe_08430); 3-isopropylmalate/(R)-2-methylmalate dehydratase small subunit: leuD (ArtHe_08425). Then: (2R,3S)-3-Isopropylmalate <=> 2-Isopropylmaleate + H2O (R04001, EC 4.2.1.33). Catalysed by 3-isopropylmalate/(R)-2-methylmalate dehydratase large subunit: leuC; 3-isopropylmalate/(R)-2-methylmalate dehydratase small subunit: leuD.
(3) (2R,3S)-3-Isopropylmalate => 4-Methyl-2-oxopentanoate. Reaction R04426 then R01652.

Further reactions
- N-Acetyl-L-glutamate => N-Acetyl-L-glutamate 5-phosphate. ATP + N-Acetyl-L-glutamate <=> ADP + N-Acetyl-L-glutamate 5-phosphate (R02649, EC 2.7.2.8). Catalysed by acetylglutamate kinase: argB (ArtHe_03830).
- N-Acetyl-L-glutamate 5-phosphate => N-Acetyl-L-glutamate 5-semialdehyde. N-Acetyl-L-glutamate 5-semialdehyde + Orthophosphate + NADP+ <=> N-Acetyl-L-glutamate 5-phosphate + NADPH + H+ (R03443, EC 1.2.1.38). Catalysed by N-acetyl-gamma-glutamyl-phosphate reductase: argC (ArtHe_03820).
- (R)-2-Methylmalate => 2-Methylmaleate. (R)-2-Methylmalate <=> 2-Methylmaleate + H2O (R03896, EC 4.2.1.35). Catalysed by 3-isopropylmalate/(R)-2-methylmalate dehydratase large subunit: leuC; 3-isopropylmalate/(R)-2-methylmalate dehydratase small subunit: leuD.
- 2-Methylmaleate => D-erythro-3-Methylmalate. 2-Methylmaleate + H2O <=> D-erythro-3-Methylmalate (R03898, EC 4.2.1.35). Catalysed by 3-isopropylmalate/(R)-2-methylmalate dehydratase large subunit: leuC; 3-isopropylmalate/(R)-2-methylmalate dehydratase small subunit: leuD.
- 4-Phospho-L-aspartate => L-Aspartate 4-semialdehyde. L-Aspartate 4-semialdehyde + Orthophosphate + NADP+ <=> 4-Phospho-L-aspartate + NADPH + H+ (R02291, EC 1.2.1.11). Catalysed by aspartate-semialdehyde dehydrogenase: asd (ArtHe_10805).
- 2-Oxoglutarate <=> L-Glutamate. L-Alanine + 2-Oxoglutarate <=> Pyruvate + L-Glutamate (R00258, EC 2.6.1.2). Catalysed by alanine-synthesizing transaminase: ArtHe_10080.
- Links 2-Oxoglutarate + L-Phenylalanine and L-Glutamate + Phenylpyruvate. L-Phenylalanine + 2-Oxoglutarate <=> Phenylpyruvate + L-Glutamate (R00694, EC 2.6.1.1). Catalysed by aspartate aminotransferase: ArtHe_03500.
- Links 2-Oxoglutarate + L-Tyrosine and L-Glutamate + 3-(4-Hydroxyphenyl)pyruvate. L-Tyrosine + 2-Oxoglutarate <=> 3-(4-Hydroxyphenyl)pyruvate + L-Glutamate (R00734, EC 2.6.1.1). Catalysed by aspartate aminotransferase: ArtHe_03500.
- 2-Oxoglutarate => Succinyl-CoA. 2-Oxoglutarate + CoA + NAD+ <=> Succinyl-CoA + CO2 + NADH + H+ (R08549, EC 1.2.1.105). Catalysed by dihydrolipoyl dehydrogenase: lpdA (ArtHe_04580), lpdA (ArtHe_05735); multifunctional 2-oxoglutarate metabolism enzyme: ArtHe_09125.
- 2-Oxoadipate => Glutaryl-CoA. 2-Oxoadipate + CoA + NAD+ <=> Glutaryl-CoA + CO2 + NADH + H+ (R01933, EC 1.2.1.-). Catalysed by dihydrolipoyl dehydrogenase: lpdA.
- Pyruvate => Acetyl-CoA. Pyruvate + CoA + NAD+ <=> Acetyl-CoA + CO2 + NADH + H+ (R00209, EC 1.2.1.104). Catalysed by pyruvate dehydrogenase E1 component: aceE (ArtHe_08005), aceE (ArtHe_10935), aceE (ArtHe_12475); dihydrolipoyl dehydrogenase: lpdA; pyruvate dehydrogenase E2 component (dihydrolipoyllysine-residue acetyltransferase): sucB (ArtHe_04575).
- 3-Methyl-2-oxobutanoic acid => 2-Methylpropanoyl-CoA. 3-Methyl-2-oxobutanoic acid + CoA + NAD+ <=> 2-Methylpropanoyl-CoA + CO2 + NADH + H+ (R01210, EC 1.2.1.25). Catalysed by 2-oxoisovalerate dehydrogenase E1 component subunit alpha: pdhA (ArtHe_03335), pdhA (ArtHe_14160); dihydrolipoyl dehydrogenase: lpdA.
- 2-Oxobutanoate <=> (S)-2-Aminobutanoate. (S)-2-Aminobutanoate + 2-Oxoglutarate <=> 2-Oxobutanoate + L-Glutamate (R10991, EC 2.6.1.42). Catalysed by branched-chain amino acid aminotransferase: ArtHe_08515.
- (S)-3-Methyl-2-oxopentanoic acid => (S)-2-Methylbutanoyl-CoA. (S)-3-Methyl-2-oxopentanoic acid + CoA + NAD+ <=> (S)-2-Methylbutanoyl-CoA + CO2 + NADH + H+ (R03171, EC 1.2.1.25). Catalysed by 2-oxoisovalerate dehydrogenase E1 component subunit alpha: pdhA; dihydrolipoyl dehydrogenase: lpdA.
- Oxaloacetate <=> L-Aspartate. L-Aspartate + 2-Oxoglutarate <=> Oxaloacetate + L-Glutamate (R00355, EC 2.6.1.1). Catalysed by aspartate aminotransferase: ArtHe_03500.
- alpha-Isopropylmalate => (2R,3S)-3-Isopropylmalate. (2R,3S)-3-Isopropylmalate <=> alpha-Isopropylmalate (R10170, EC 4.2.1.33). Catalysed by 3-isopropylmalate/(R)-2-methylmalate dehydratase large subunit: leuC; 3-isopropylmalate/(R)-2-methylmalate dehydratase small subunit: leuD.
- 4-Methyl-2-oxopentanoate <=> L-Leucine. L-Leucine + 2-Oxoglutarate <=> 4-Methyl-2-oxopentanoate + L-Glutamate (R01090, EC 2.6.1.42). Catalysed by branched-chain amino acid aminotransferase: ArtHe_08515.
- 4-Methyl-2-oxopentanoate => 3-Methylbutanoyl-CoA. 4-Methyl-2-oxopentanoate + CoA + NAD+ <=> 3-Methylbutanoyl-CoA + CO2 + NADH + H+ (R01651, EC 1.2.1.25). Catalysed by 2-oxoisovalerate dehydrogenase E1 component subunit alpha: pdhA; dihydrolipoyl dehydrogenase: lpdA.
- 2-(2'-Methylthio)ethylmalic acid <=> 3-(2'-Methylthio)ethylmalic acid (R08620, EC 4.2.1.170). Catalysed by 3-isopropylmalate/(R)-2-methylmalate dehydratase large subunit: leuC.
- Links 2-Oxo-5-methylthiopentanoic acid and Homomethionine. 2-Oxo-5-methylthiopentanoic acid + L-Amino acid <=> Homomethionine + 2-Oxo acid (R08622, EC 2.6.1.-). Catalysed by branched-chain amino acid aminotransferase: ArtHe_08515.
- 2-(3'-Methylthio)propylmalic acid <=> 3-(3'-Methylthio)propylmalic acid (R08624, EC 4.2.1.170). Catalysed by 3-isopropylmalate/(R)-2-methylmalate dehydratase large subunit: leuC.
- Links 2-Oxo-6-methylthiohexanoic acid and Dihomomethionine. 2-Oxo-6-methylthiohexanoic acid + L-Amino acid <=> Dihomomethionine + 2-Oxo acid (R08626, EC 2.6.1.-). Catalysed by branched-chain amino acid aminotransferase: ArtHe_08515.
- 2-(4'-Methylthio)butylmalic acid <=> 3-(4'-Methylthio)butylmalic acid (R08628, EC 4.2.1.170). Catalysed by 3-isopropylmalate/(R)-2-methylmalate dehydratase large subunit: leuC.
- 2-(5'-Methylthio)pentylmalic acid <=> 3-(5'-Methylthio)pentylmalic acid (R08634, EC 4.2.1.170). Catalysed by 3-isopropylmalate/(R)-2-methylmalate dehydratase large subunit: leuC.
- 2-(6'-Methylthio)hexylmalic acid <=> 3-(6'-Methylthio)hexylmalic acid (R08641, EC 4.2.1.170). Catalysed by 3-isopropylmalate/(R)-2-methylmalate dehydratase large subunit: leuC.
- 2-(7'-Methylthio)heptylmalic acid <=> 3-(7'-Methylthio)heptylmalic acid (R08645, EC 4.2.1.170). Catalysed by 3-isopropylmalate/(R)-2-methylmalate dehydratase large subunit: leuC.

Modules complete in this genome
- Valine/isoleucine biosynthesis, pyruvate => valine / 2-oxobutanoate => isoleucine (M00019)
- Ornithine biosynthesis, glutamate => ornithine (M00028)
- Citrate cycle, second carbon oxidation, 2-oxoglutarate => oxaloacetate (M00011)
- Leucine biosynthesis, 2-oxoisovalerate => 2-oxoisocaproate (M00432)
- Pyruvate oxidation, pyruvate => acetyl-CoA (M00307)
